# Fatty acid metabolism - Cryptococcus depauperatus
KEGG pathway cdep01212
Organism: Cryptococcus depauperatus (Eukaryotes > Fungi > Basidiomycetes > Tremellomycetes)
The steps and any description are KEGG's general ones. This genome's genes are matched to them by orthology.
Class: Pathway map

## Fatty acid biosynthesis, elongation (module M00083, complete in this genome)
1) Acetyl-[acyl-carrier protein] + Malonyl-[acyl-carrier protein] => Acetoacetyl-[acp]. Acetyl-[acyl-carrier protein] + Malonyl-[acyl-carrier protein] <=> Acetoacetyl-[acp] + CO2 + Acyl-carrier protein (R04355, EC 2.3.1.86). Catalysed by fatty acid synthase subunit alpha, fungi type: L203_105426 (91089635).
2) Acetoacetyl-[acp] => (3R)-3-Hydroxybutanoyl-[acyl-carrier protein]. (3R)-3-Hydroxybutanoyl-[acyl-carrier protein] + NADP+ <=> Acetoacetyl-[acp] + NADPH + H+ (R04533, EC 2.3.1.86). Catalysed by fatty acid synthase subunit alpha, fungi type: L203_105426.
3) (3R)-3-Hydroxybutanoyl-[acyl-carrier protein] => But-2-enoyl-[acyl-carrier protein]. (3R)-3-Hydroxybutanoyl-[acyl-carrier protein] <=> But-2-enoyl-[acyl-carrier protein] + H2O (R04428, EC 2.3.1.86). Catalysed by fatty acid synthase subunit beta, fungi type: L203_105425 (91089634).
4) But-2-enoyl-[acyl-carrier protein] => Butyryl-[acp]. Butyryl-[acp] + NADP+ <=> But-2-enoyl-[acyl-carrier protein] + NADPH + H+ (R04430, EC 2.3.1.86). Catalysed by fatty acid synthase subunit beta, fungi type: L203_105425.
5) Butyryl-[acp] + Malonyl-[acyl-carrier protein] => 3-Oxohexanoyl-[acp]. Butyryl-[acp] + Malonyl-[acyl-carrier protein] <=> 3-Oxohexanoyl-[acp] + CO2 + Acyl-carrier protein (R04952, EC 2.3.1.86). Catalysed by fatty acid synthase subunit alpha, fungi type: L203_105426.
6) 3-Oxohexanoyl-[acp] => (3R)-3-Hydroxyhexanoyl-[acyl-carrier protein]. (3R)-3-Hydroxyhexanoyl-[acyl-carrier protein] + NADP+ <=> 3-Oxohexanoyl-[acp] + NADPH + H+ (R04953, EC 2.3.1.86). Catalysed by fatty acid synthase subunit alpha, fungi type: L203_105426.
7) (3R)-3-Hydroxyhexanoyl-[acyl-carrier protein] => trans-Hex-2-enoyl-[acp]. (3R)-3-Hydroxyhexanoyl-[acyl-carrier protein] <=> trans-Hex-2-enoyl-[acp] + H2O (R04954, EC 2.3.1.86). Catalysed by fatty acid synthase subunit beta, fungi type: L203_105425.
8) trans-Hex-2-enoyl-[acp] => Hexanoyl-[acp]. Hexanoyl-[acp] + NADP+ <=> trans-Hex-2-enoyl-[acp] + NADPH + H+ (R04956, EC 2.3.1.86). Catalysed by fatty acid synthase subunit beta, fungi type: L203_105425.
9) Hexanoyl-[acp] + Malonyl-[acyl-carrier protein] => 3-Oxooctanoyl-[acp]. Hexanoyl-[acp] + Malonyl-[acyl-carrier protein] <=> 3-Oxooctanoyl-[acp] + CO2 + Acyl-carrier protein (R04957, EC 2.3.1.86). Catalysed by fatty acid synthase subunit alpha, fungi type: L203_105426.
10) 3-Oxooctanoyl-[acp] => (3R)-3-Hydroxyoctanoyl-[acyl-carrier protein]. (3R)-3-Hydroxyoctanoyl-[acyl-carrier protein] + NADP+ <=> 3-Oxooctanoyl-[acp] + NADPH + H+ (R04536, EC 2.3.1.86). Catalysed by fatty acid synthase subunit alpha, fungi type: L203_105426.
11) (3R)-3-Hydroxyoctanoyl-[acyl-carrier protein] => trans-Oct-2-enoyl-[acp]. (3R)-3-Hydroxyoctanoyl-[acyl-carrier protein] <=> trans-Oct-2-enoyl-[acp] + H2O (R04537, EC 2.3.1.86). Catalysed by fatty acid synthase subunit beta, fungi type: L203_105425.
12) trans-Oct-2-enoyl-[acp] => Octanoyl-[acp]. Octanoyl-[acp] + NADP+ <=> trans-Oct-2-enoyl-[acp] + NADPH + H+ (R04959, EC 2.3.1.86). Catalysed by fatty acid synthase subunit beta, fungi type: L203_105425.
13) Octanoyl-[acp] + Malonyl-[acyl-carrier protein] => 3-Oxodecanoyl-[acp]. Octanoyl-[acp] + Malonyl-[acyl-carrier protein] <=> 3-Oxodecanoyl-[acp] + CO2 + Acyl-carrier protein (R04960, EC 2.3.1.86). Catalysed by fatty acid synthase subunit alpha, fungi type: L203_105426.
14) 3-Oxodecanoyl-[acp] => (3R)-3-Hydroxydecanoyl-[acyl-carrier protein]. (3R)-3-Hydroxydecanoyl-[acyl-carrier protein] + NADP+ <=> 3-Oxodecanoyl-[acp] + NADPH (R04534, EC 2.3.1.86). Catalysed by fatty acid synthase subunit alpha, fungi type: L203_105426.
15) (3R)-3-Hydroxydecanoyl-[acyl-carrier protein] => trans-Dec-2-enoyl-[acp]. (3R)-3-Hydroxydecanoyl-[acyl-carrier protein] <=> trans-Dec-2-enoyl-[acp] + H2O (R04535, EC 2.3.1.86). Catalysed by fatty acid synthase subunit beta, fungi type: L203_105425.
16) trans-Dec-2-enoyl-[acp] => Decanoyl-[acp]. Decanoyl-[acp] + NADP+ <=> trans-Dec-2-enoyl-[acp] + NADPH + H+ (R04962, EC 2.3.1.86). Catalysed by fatty acid synthase subunit beta, fungi type: L203_105425.
17) Decanoyl-[acp] + Malonyl-[acyl-carrier protein] => 3-Oxododecanoyl-[acp]. Decanoyl-[acp] + Malonyl-[acyl-carrier protein] <=> 3-Oxododecanoyl-[acp] + CO2 + Acyl-carrier protein (R04963, EC 2.3.1.86). Catalysed by fatty acid synthase subunit alpha, fungi type: L203_105426.
18) 3-Oxododecanoyl-[acp] => (3R)-3-Hydroxydodecanoyl-[acyl-carrier protein]. (3R)-3-Hydroxydodecanoyl-[acyl-carrier protein] + NADP+ <=> 3-Oxododecanoyl-[acp] + NADPH + H+ (R04964, EC 2.3.1.86). Catalysed by fatty acid synthase subunit alpha, fungi type: L203_105426.
19) (3R)-3-Hydroxydodecanoyl-[acyl-carrier protein] => trans-Dodec-2-enoyl-[acp]. (3R)-3-Hydroxydodecanoyl-[acyl-carrier protein] <=> trans-Dodec-2-enoyl-[acp] + H2O (R04965, EC 2.3.1.86). Catalysed by fatty acid synthase subunit beta, fungi type: L203_105425.
20) trans-Dodec-2-enoyl-[acp] => Dodecanoyl-[acyl-carrier protein]. Dodecanoyl-[acyl-carrier protein] + NADP+ <=> trans-Dodec-2-enoyl-[acp] + NADPH + H+ (R04725, EC 2.3.1.86). Catalysed by fatty acid synthase subunit beta, fungi type: L203_105425.
21) Dodecanoyl-[acyl-carrier protein] + Malonyl-[acyl-carrier protein] => 3-Oxotetradecanoyl-[acp]. Dodecanoyl-[acyl-carrier protein] + Malonyl-[acyl-carrier protein] <=> 3-Oxotetradecanoyl-[acp] + CO2 + Acyl-carrier protein (R04726, EC 2.3.1.86). Catalysed by fatty acid synthase subunit alpha, fungi type: L203_105426.
22) 3-Oxotetradecanoyl-[acp] => (3R)-3-Hydroxytetradecanoyl-[acyl-carrier protein]. (3R)-3-Hydroxytetradecanoyl-[acyl-carrier protein] + NADP+ <=> 3-Oxotetradecanoyl-[acp] + NADPH + H+ (R04566, EC 2.3.1.86). Catalysed by fatty acid synthase subunit alpha, fungi type: L203_105426.
23) (3R)-3-Hydroxytetradecanoyl-[acyl-carrier protein] => trans-Tetradec-2-enoyl-[acp]. (3R)-3-Hydroxytetradecanoyl-[acyl-carrier protein] <=> trans-Tetradec-2-enoyl-[acp] + H2O (R04568, EC 2.3.1.86). Catalysed by fatty acid synthase subunit beta, fungi type: L203_105425.
24) trans-Tetradec-2-enoyl-[acp] => Tetradecanoyl-[acp]. Tetradecanoyl-[acp] + NADP+ <=> trans-Tetradec-2-enoyl-[acp] + NADPH + H+ (R04967, EC 2.3.1.86). Catalysed by fatty acid synthase subunit beta, fungi type: L203_105425.
25) Tetradecanoyl-[acp] + Malonyl-[acyl-carrier protein] => 3-Oxohexadecanoyl-[acp]. Tetradecanoyl-[acp] + Malonyl-[acyl-carrier protein] <=> 3-Oxohexadecanoyl-[acp] + CO2 + Acyl-carrier protein (R04968, EC 2.3.1.86). Catalysed by fatty acid synthase subunit alpha, fungi type: L203_105426.
26) 3-Oxohexadecanoyl-[acp] => (3R)-3-Hydroxypalmitoyl-[acyl-carrier protein]. (3R)-3-Hydroxypalmitoyl-[acyl-carrier protein] + NADP+ <=> 3-Oxohexadecanoyl-[acp] + NADPH + H+ (R04543, EC 2.3.1.86). Catalysed by fatty acid synthase subunit alpha, fungi type: L203_105426.
27) (3R)-3-Hydroxypalmitoyl-[acyl-carrier protein] => trans-Hexadec-2-enoyl-[acp]. (3R)-3-Hydroxypalmitoyl-[acyl-carrier protein] <=> trans-Hexadec-2-enoyl-[acp] + H2O (R04544, EC 2.3.1.86). Catalysed by fatty acid synthase subunit beta, fungi type: L203_105425.
28) trans-Hexadec-2-enoyl-[acp] => Hexadecanoyl-[acp]. Hexadecanoyl-[acp] + NADP+ <=> trans-Hexadec-2-enoyl-[acp] + NADPH + H+ (R04970, EC 2.3.1.86). Catalysed by fatty acid synthase subunit beta, fungi type: L203_105425.

## beta-Oxidation (module M00087, complete in this genome)
1) Palmitoyl-CoA => trans-Hexadec-2-enoyl-CoA. Palmitoyl-CoA + FAD <=> trans-Hexadec-2-enoyl-CoA + FADH2 (R01279, EC 1.3.3.6, 1.3.8.7). Catalysed by acyl-CoA oxidase: L203_101257 (91085470); acyl-CoA dehydrogenase: L203_104616 (91088826).
2) trans-Hexadec-2-enoyl-CoA <=> (S)-3-Hydroxyhexadecanoyl-CoA. (S)-3-Hydroxyhexadecanoyl-CoA <=> trans-Hexadec-2-enoyl-CoA + H2O (R04738, EC 4.2.1.17). Catalysed by enoyl-CoA hydratase: L203_102919 (91087130).
3) (S)-3-Hydroxyhexadecanoyl-CoA <=> 3-Oxopalmitoyl-CoA. (S)-3-Hydroxyhexadecanoyl-CoA + NAD+ <=> 3-Oxopalmitoyl-CoA + NADH + H+ (R04737, EC 1.1.1.35). Catalysed by 3-hydroxyacyl-CoA dehydrogenase: L203_106073 (91090281).
4) 3-Oxopalmitoyl-CoA <=> Tetradecanoyl-CoA + Acetyl-CoA. Tetradecanoyl-CoA + Acetyl-CoA <=> CoA + 3-Oxopalmitoyl-CoA (R03991, EC 2.3.1.16). Catalysed by acetyl-CoA acyltransferase 2: L203_102766 (91086977); acetyl-CoA acyltransferase 1: L203_103737 (91087947).
5) Tetradecanoyl-CoA => trans-Tetradec-2-enoyl-CoA. Tetradecanoyl-CoA + FAD <=> trans-Tetradec-2-enoyl-CoA + FADH2 (R03990, EC 1.3.3.6, 1.3.8.7). Catalysed by acyl-CoA oxidase: L203_101257; acyl-CoA dehydrogenase: L203_104616.
6) trans-Tetradec-2-enoyl-CoA <=> (S)-3-Hydroxytetradecanoyl-CoA. (S)-3-Hydroxytetradecanoyl-CoA <=> trans-Tetradec-2-enoyl-CoA + H2O (R04740, EC 4.2.1.17). Catalysed by enoyl-CoA hydratase: L203_102919.
7) (S)-3-Hydroxytetradecanoyl-CoA <=> 3-Oxotetradecanoyl-CoA. (S)-3-Hydroxytetradecanoyl-CoA + NAD+ <=> 3-Oxotetradecanoyl-CoA + NADH (R04739, EC 1.1.1.35). Catalysed by 3-hydroxyacyl-CoA dehydrogenase: L203_106073.
8) 3-Oxotetradecanoyl-CoA <=> Lauroyl-CoA + Acetyl-CoA. Lauroyl-CoA + Acetyl-CoA <=> CoA + 3-Oxotetradecanoyl-CoA (R03858, EC 2.3.1.16). Catalysed by acetyl-CoA acyltransferase 2: L203_102766; acetyl-CoA acyltransferase 1: L203_103737.
9) Lauroyl-CoA => 2-trans-Dodecenoyl-CoA. Lauroyl-CoA + FAD <=> 2-trans-Dodecenoyl-CoA + FADH2 (R03857, EC 1.3.3.6, 1.3.8.7). Catalysed by acyl-CoA oxidase: L203_101257; acyl-CoA dehydrogenase: L203_104616.
10) 2-trans-Dodecenoyl-CoA <=> (S)-3-Hydroxydodecanoyl-CoA. (S)-3-Hydroxydodecanoyl-CoA <=> 2-trans-Dodecenoyl-CoA + H2O (R04170, EC 4.2.1.17). Catalysed by enoyl-CoA hydratase: L203_102919.
11) (S)-3-Hydroxydodecanoyl-CoA <=> 3-Oxododecanoyl-CoA. (S)-3-Hydroxydodecanoyl-CoA + NAD+ <=> 3-Oxododecanoyl-CoA + NADH + H+ (R04741, EC 1.1.1.35). Catalysed by 3-hydroxyacyl-CoA dehydrogenase: L203_106073.
12) 3-Oxododecanoyl-CoA <=> Decanoyl-CoA + Acetyl-CoA. Decanoyl-CoA + Acetyl-CoA <=> CoA + 3-Oxododecanoyl-CoA (R04742, EC 2.3.1.16). Catalysed by acetyl-CoA acyltransferase 2: L203_102766; acetyl-CoA acyltransferase 1: L203_103737.
13) Decanoyl-CoA => trans-Dec-2-enoyl-CoA. Decanoyl-CoA + FAD <=> trans-Dec-2-enoyl-CoA + FADH2 (R04754, EC 1.3.3.6, 1.3.8.7). Catalysed by acyl-CoA oxidase: L203_101257; acyl-CoA dehydrogenase: L203_104616.
14) trans-Dec-2-enoyl-CoA <=> (S)-Hydroxydecanoyl-CoA. (S)-Hydroxydecanoyl-CoA <=> trans-Dec-2-enoyl-CoA + H2O (R04744, EC 4.2.1.17). Catalysed by enoyl-CoA hydratase: L203_102919.
15) (S)-Hydroxydecanoyl-CoA <=> 3-Oxodecanoyl-CoA. (S)-Hydroxydecanoyl-CoA + NAD+ <=> 3-Oxodecanoyl-CoA + NADH + H+ (R04743, EC 1.1.1.35). Catalysed by 3-hydroxyacyl-CoA dehydrogenase: L203_106073.
16) 3-Oxodecanoyl-CoA <=> Octanoyl-CoA + Acetyl-CoA. Octanoyl-CoA + Acetyl-CoA <=> CoA + 3-Oxodecanoyl-CoA (R03778, EC 2.3.1.16). Catalysed by acetyl-CoA acyltransferase 2: L203_102766; acetyl-CoA acyltransferase 1: L203_103737.
17) Octanoyl-CoA => trans-Oct-2-enoyl-CoA. Octanoyl-CoA + FAD <=> trans-Oct-2-enoyl-CoA + FADH2 (R03777, EC 1.3.3.6, 1.3.8.7). Catalysed by acyl-CoA oxidase: L203_101257; acyl-CoA dehydrogenase: L203_104616.
18) trans-Oct-2-enoyl-CoA <=> (S)-3-Hydroxyoctanoyl-CoA. (S)-3-Hydroxyoctanoyl-CoA <=> trans-Oct-2-enoyl-CoA + H2O (R04746, EC 4.2.1.17). Catalysed by enoyl-CoA hydratase: L203_102919.
19) (S)-3-Hydroxyoctanoyl-CoA <=> 3-Oxooctanoyl-CoA. (S)-3-Hydroxyoctanoyl-CoA + NAD+ <=> 3-Oxooctanoyl-CoA + NADH + H+ (R04745, EC 1.1.1.35). Catalysed by 3-hydroxyacyl-CoA dehydrogenase: L203_106073.
20) 3-Oxooctanoyl-CoA <=> Hexanoyl-CoA + Acetyl-CoA. Hexanoyl-CoA + Acetyl-CoA <=> CoA + 3-Oxooctanoyl-CoA (R04747, EC 2.3.1.16). Catalysed by acetyl-CoA acyltransferase 2: L203_102766; acetyl-CoA acyltransferase 1: L203_103737.
21) Hexanoyl-CoA => trans-Hex-2-enoyl-CoA. Hexanoyl-CoA + FAD <=> trans-Hex-2-enoyl-CoA + FADH2 (R04751, EC 1.3.3.6, 1.3.8.5, 1.3.8.7). Catalysed by acyl-CoA oxidase: L203_101257; acyl-CoA dehydrogenase: L203_104616; short-chain 2-methylacyl-CoA dehydrogenase: L203_105781 (91089990).
22) trans-Hex-2-enoyl-CoA <=> (S)-Hydroxyhexanoyl-CoA. (S)-Hydroxyhexanoyl-CoA <=> trans-Hex-2-enoyl-CoA + H2O (R04749, EC 4.2.1.17). Catalysed by enoyl-CoA hydratase: L203_102919.
23) (S)-Hydroxyhexanoyl-CoA <=> 3-Oxohexanoyl-CoA. (S)-Hydroxyhexanoyl-CoA + NAD+ <=> 3-Oxohexanoyl-CoA + NADH + H+ (R04748, EC 1.1.1.35). Catalysed by 3-hydroxyacyl-CoA dehydrogenase: L203_106073.
24) 3-Oxohexanoyl-CoA <=> Butanoyl-CoA + Acetyl-CoA. Acetyl-CoA + Butanoyl-CoA <=> CoA + 3-Oxohexanoyl-CoA (R01177, EC 2.3.1.16, 2.3.1.9). Catalysed by acetyl-CoA C-acetyltransferase: L203_100802 (91085016); acetyl-CoA acyltransferase 2: L203_102766; acetyl-CoA acyltransferase 1: L203_103737.
25) Butanoyl-CoA <=> Crotonoyl-CoA. Butanoyl-CoA + FAD <=> FADH2 + Crotonoyl-CoA (R01175, EC 1.3.3.6, 1.3.8.7). Catalysed by acyl-CoA oxidase: L203_101257; acyl-CoA dehydrogenase: L203_104616; short-chain 2-methylacyl-CoA dehydrogenase: L203_105781.
26) Crotonoyl-CoA <=> (S)-3-Hydroxybutanoyl-CoA. (S)-3-Hydroxybutanoyl-CoA <=> Crotonoyl-CoA + H2O (R03026, EC 4.2.1.17). Catalysed by enoyl-CoA hydratase: L203_102919.
27) (S)-3-Hydroxybutanoyl-CoA <=> Acetoacetyl-CoA. (S)-3-Hydroxybutanoyl-CoA + NAD+ <=> Acetoacetyl-CoA + NADH + H+ (R01975, EC 1.1.1.35). Catalysed by 3-hydroxyacyl-CoA dehydrogenase: L203_106073.
28) Acetoacetyl-CoA <=> Acetyl-CoA. 2 Acetyl-CoA <=> CoA + Acetoacetyl-CoA (R00238, EC 2.3.1.16, 2.3.1.9). Catalysed by acetyl-CoA C-acetyltransferase: L203_100802; acetyl-CoA acyltransferase 2: L203_102766; acetyl-CoA acyltransferase 1: L203_103737.

## Fatty acid biosynthesis, initiation (module M00082, complete in this genome)
1) Acetyl-CoA => Malonyl-CoA. ATP + Acetyl-CoA + HCO3- <=> ADP + Orthophosphate + Malonyl-CoA (R00742, EC 6.4.1.2). Catalysed by acetyl-CoA carboxylase / biotin carboxylase 1: L203_103076 (91087287).
2) Malonyl-CoA => Malonyl-[acyl-carrier protein]. Malonyl-CoA + Acyl-carrier protein <=> CoA + Malonyl-[acyl-carrier protein] (R01626, EC 2.3.1.86). Catalysed by fatty acid synthase subunit beta, fungi type: L203_105425.
3) From the substrate of step 1: Acetyl-CoA => Acetyl-[acyl-carrier protein]. Acetyl-CoA + Acyl-carrier protein <=> CoA + Acetyl-[acyl-carrier protein] (R01624, EC 2.3.1.86). Catalysed by fatty acid synthase subunit beta, fungi type: L203_105425.
4) Acetyl-[acyl-carrier protein] + Malonyl-[acyl-carrier protein] => Acetoacetyl-[acp]. Reaction R04355 (L203_105426), as in step 1 of module M00083.

## beta-Oxidation, peroxisome, VLCFA (module M00861, partly present)
1) (6Z,9Z,12Z,15Z,18Z,21Z)-Tetracosahexaenoyl-CoA => (2E,6Z,9Z,12Z,15Z,18Z,21Z)-Tetracosaheptaenoyl-CoA. (6Z,9Z,12Z,15Z,18Z,21Z)-Tetracosahexaenoyl-CoA + Oxygen <=> (2E,6Z,9Z,12Z,15Z,18Z,21Z)-Tetracosaheptaenoyl-CoA + Hydrogen peroxide (R07934, EC 1.3.3.6). Catalysed by acyl-CoA oxidase: L203_101257.
2) (2E,6Z,9Z,12Z,15Z,18Z,21Z)-Tetracosaheptaenoyl-CoA => (3R,6Z,9Z,12Z,15Z,18Z,21Z)-3-Hydroxytetracosahexaenoyl-CoA. Reaction R07935. No gene is listed for this step.
3) (3R,6Z,9Z,12Z,15Z,18Z,21Z)-3-Hydroxytetracosahexaenoyl-CoA => (6Z,9Z,12Z,15Z,18Z,21Z)-3-Oxotetracosahexaenoyl-CoA. Reaction R07936. No gene is listed for this step.
4) (6Z,9Z,12Z,15Z,18Z,21Z)-3-Oxotetracosahexaenoyl-CoA => (4Z,7Z,10Z,13Z,16Z,19Z)-Docosahexaenoyl-CoA. (4Z,7Z,10Z,13Z,16Z,19Z)-Docosahexaenoyl-CoA + Acetyl-CoA <=> CoA + (6Z,9Z,12Z,15Z,18Z,21Z)-3-Oxotetracosahexaenoyl-CoA (R07937, EC 2.3.1.16). Catalysed by acetyl-CoA acyltransferase 1: L203_103737.
5) New starting compound: (6Z,9Z,12Z,15Z,18Z)-Tetracosapentaenoyl-CoA => (2E,6Z,9Z,12Z,15Z,18Z)-Tetracosahexaenoyl-CoA. (6Z,9Z,12Z,15Z,18Z)-Tetracosapentaenoyl-CoA + Oxygen <=> (2E,6Z,9Z,12Z,15Z,18Z)-Tetracosahexaenoyl-CoA + Hydrogen peroxide (R07950, EC 1.3.3.6). Catalysed by acyl-CoA oxidase: L203_101257.
6) (2E,6Z,9Z,12Z,15Z,18Z)-Tetracosahexaenoyl-CoA => (3R,6Z,9Z,12Z,15Z,18Z)-3-Hydroxytetracosapentaenoyl-CoA. Reaction R07951. No gene is listed for this step.
7) (3R,6Z,9Z,12Z,15Z,18Z)-3-Hydroxytetracosapentaenoyl-CoA => (6Z,9Z,12Z,15Z,18Z)-3-Oxotetracosapentaenoyl-CoA. Reaction R07952. No gene is listed for this step.
8) (6Z,9Z,12Z,15Z,18Z)-3-Oxotetracosapentaenoyl-CoA => (4Z,7Z,10Z,13Z,16Z)-Docosapentaenoyl-CoA. (4Z,7Z,10Z,13Z,16Z)-Docosapentaenoyl-CoA + Acetyl-CoA <=> CoA + (6Z,9Z,12Z,15Z,18Z)-3-Oxotetracosapentaenoyl-CoA (R07953, EC 2.3.1.16). Catalysed by acetyl-CoA acyltransferase 1: L203_103737.

## Further reactions
* Hexadecanoic acid => Palmitoyl-CoA. ATP + Hexadecanoic acid + CoA <=> AMP + Palmitoyl-CoA + Diphosphate (R01280, EC 6.2.1.3). Catalysed by long-chain-fatty-acid---CoA ligase: L203_100683 (91084897), L203_102850 (91087061).
* Hexadecanoyl-[acp] => Palmitoyl-CoA. Hexadecanoyl-[acp] + CoA <=> Palmitoyl-CoA + Acyl-carrier protein (R10700, EC 2.3.1.86). Catalysed by fatty acid synthase subunit beta, fungi type: L203_105425.
* Palmitoyl-CoA => Hexadecanoic acid. Palmitoyl-CoA + H2O <=> CoA + Hexadecanoic acid (R01274, EC 3.1.2.22). Catalysed by palmitoyl-protein thioesterase: L203_103316 (91087527).
* 3-Oxostearoyl-CoA => 3-Hydroxyoctadecanoyl-CoA. 3-Oxostearoyl-CoA + NADPH + H+ <=> 3-Hydroxyoctadecanoyl-CoA + NADP+ (R07759, EC 1.1.1.330). Catalysed by 17beta-estradiol 17-dehydrogenase / very-long-chain 3-oxoacyl-CoA reductase: L203_102918 (91087129).
* 3-Hydroxyoctadecanoyl-CoA => (2E)-Octadecenoyl-CoA. 3-Hydroxyoctadecanoyl-CoA <=> (2E)-Octadecenoyl-CoA + H2O (R07760, EC 4.2.1.134). Catalysed by very-long-chain (3R)-3-hydroxyacyl-CoA dehydratase: L203_102208 (91086420).
* (2E)-Octadecenoyl-CoA => Stearoyl-CoA. (2E)-Octadecenoyl-CoA + NADPH + H+ <=> Stearoyl-CoA + NADP+ (R07761, EC 1.3.1.93). Catalysed by very-long-chain enoyl-CoA reductase: L203_102093 (91086305).
* Links Stearoyl-CoA and Oleoyl-CoA. Stearoyl-CoA + 2 Ferrocytochrome b5 + Oxygen + 2 H+ <=> Oleoyl-CoA + 2 Ferricytochrome b5 + 2 H2O (R02222, EC 1.14.19.1). Catalysed by stearoyl-CoA desaturase (Delta-9 desaturase): L203_104617 (91088827).
* Links Oleoyl-CoA and Linoleoyl-CoA. Oleoyl-CoA + 2 Ferrocytochrome b5 + Oxygen + 2 H+ <=> Linoleoyl-CoA + 2 Ferricytochrome b5 + 2 H2O (R11043, EC 1.14.19.6). Catalysed by omega-6 fatty acid desaturase / acyl-lipid omega-6 desaturase (Delta-12 desaturase): L203_100154 (91084370).

## Modules complete in this genome
* beta-Oxidation, acyl-CoA synthesis (M00086)
* Fatty acid biosynthesis, initiation (M00082)
* Fatty acid biosynthesis, elongation (M00083)
* beta-Oxidation (M00087)
